filtered-Reactions.tbl (DriesClose/Validation-PaRMMoSaHN): Reactions with no subsystem (part 1 of 2)
Organism: an organism or community that the file does not name
332 reactions and 101 genes.

reaction | equation | compartment | EC | gene rule | PMID
trehalose transport via PEP:Pyr PTS | Phosphoenolpyruvate [cytosol] + TRHL [extracellular space] → Pyruvate [cytosol] + Trehalose 6-phosphate [cytosol] | several | - | KDHFCO_05490 | -
pyruvate reversible transport via proton symport | H+ [extracellular space] + Pyruvate [extracellular space] ⇌ H+ [cytosol] + Pyruvate [cytosol] | several | - | KDHFCO_02245 | -
L-ascorbate transport via PEP:Pyr PTS (periplasm) | Phosphoenolpyruvate [cytosol] + L-Ascorbate [extracellular space] ⇌ Pyruvate [cytosol] + L-Ascorbate 6-phosphate [cytosol] | several | - | KDHFCO_04540 | -
ATP phosphohydrolase (polar-amino-acid-importing) | H2O [cytosol] + ATP [cytosol] + L-Glutamate [extracellular space] → Phosphate [cytosol] + H+ [cytosol] + ADP [cytosol] + L-Glutamate [cytosol] | several | 3.6.3.21 | KDHFCO_10045 or KDHFCO_10050 or KDHFCO_10265 | -
GLUt2 | L-Glutamate [extracellular space] + H+ [extracellular space] ⇌ H+ [cytosol] + L-Glutamate [cytosol] | several | - | KDHFCO_06140 or KDHFCO_07570 or KDHFCO_12885 | -
Na+/glutamate symport | L-Glutamate [extracellular space] + Na+ [extracellular space] ⇌ L-Glutamate [cytosol] + Na+ [cytosol] | several | - | KDHFCO_06140 or KDHFCO_07570 or KDHFCO_12885 | -
Bacterial Gram-positive biomass reaction | 36.5027 H2O + 0.0051655 TPP + 0.0051655 Riboflavin + 41.3099 ATP + 0.0051655 NAD + 0.302882 L-Glutamate + 0.302882 L-Glutamine + 0.0051655 GSH + 0.0051655 NADP + 0.0051655 CoA + 0.0434227 UTP + 0.0051655 FAD + 0.0051655 Pyridoxal phosphate + 0.131708 L-Methionine + 0.0051655 S-Adenosyl-L-methionine + 0.25153 L-Serine + 0.310489 L-Alanine + 0.065235 GTP + 0.172124 L-Aspartate + 0.475006 Glycine + 0.37563 L-Lysine + 0.172124 L-Asparagine + 0.00729445 Sulfate + 0.224427 L-Arginine + 0.0401912 CTP + 0.063239 L-Tryptophan + 0.204457 L-Phenylalanine + 0.128855 L-Tyrosine + 0.0660919 L-Cysteine + 0.0051655 Tetrahydrofolate + 0.0051655 10-Formyltetrahydrofolate + 0.216819 L-Threonine + 0.403208 L-Leucine + 0.0142772 dATP + 0.0051655 Putrescine + 0.0950963 L-Histidine + 0.357086 L-Valine + 0.186864 L-Proline + 0.0277901 dGTP + 0.0142772 TTP + 0.313818 L-Isoleucine + 0.0277901 dCTP + 0.00189232 Bactoprenyl diphosphate + 0.0051655 Heme + 0.00729445 Mn2+ + 0.00729445 Zn2+ + 0.00729445 Co2+ + 0.0051655 Spermidine + 0.00729445 fe3 + 0.0051655 ACP + 0.00729445 Ca2+ + 0.00729445 Cu2+ + 0.00729445 Fe2+ + 0.00729445 K+ + 0.00729445 Cl- + 0.00729445 Mg + 0.00189232 glycerol teichoic acid (n=45), linked, unsubstituted + 0.00189232 glycerol teichoic acid (n=45), linked, glucose substituted + 0.00189232 glycerol teichoic acid (n=45), linked, D-ala substituted + 0.00189232 Stearoyllipoteichoic acid (n=24), linked, unsubstituted + 0.00189232 Isoheptadecanoyllipoteichoic acid (n=24), linked, unsubstituted + 0.00189232 Anteisoheptadecanoyllipoteichoic acid (n=24), linked, unsubstituted + 0.0051655 5-Methyltetrahydrofolate + 0.0051655 Calomide + 0.0051655 Siroheme + 0.00868943 Phosphatidylglycerol dioctadecanoyl + 0.00868943 Stearoylcardiolipin (B. subtilis) + 0.00868943 Diisoheptadecanoylphosphatidylglycerol + 0.00868943 Isoheptadecanoylcardiolipin (B. subtilis) + 0.00868943 Dianteisoheptadecanoylphosphatidylglycerol + 0.00868943 Anteisoheptadecanoylcardiolipin (B. subtilis) + 0.00868943 phosphatidylethanolamine dioctadecanoyl + 0.00868943 Dianteisoheptadecanoylphosphatidylethanolamine + 0.00868943 Diisoheptadecanoylphosphatidylethanolamine + 0.00189232 tcam + 0.00189232 Peptidoglycan polymer (n subunits) + 0.00189232 Stearoyllipoteichoic acid (n=24), linked, glucose substituted + 0.00189232 Isoheptadecanoyllipoteichoic acid (n=24), linked, glucose substituted + 0.00189232 Anteisoheptadecanoyllipoteichoic acid (n=24), linked, glucose substituted + 0.00189232 Stearoyllipoteichoic acid (n=24), linked, N-acetyl-D-glucosamine + 0.00189232 Isoheptadecanoyllipoteichoic acid (n=24), linked, N-acetyl-D-glucosamine + 0.00189232 Anteisoheptadecanoyllipoteichoic acid (n=24), linked, N-acetyl-D-glucosamine + 0.00189232 Stearoyllipoteichoic acid (n=24), linked, D-alanine substituted + 0.00189232 Isoheptadecanoyllipoteichoic acid (n=24), linked, D-alanine substituted + 0.00189232 Anteisoheptadecanoyllipoteichoic acid (n=24), linked, D-alanine substituted → 0.285899 PPi + 41.2497 Phosphate + 41.257 H+ + 41.257 ADP + 0.0051655 apo-ACP + 0.00756929 Peptidoglycan polymer (n-1 subunits) + 0.0051655 Dimethylbenzimidazole + 0.0051655 Cobinamide + Biomass | cytosol | - | - | -
Nicotinate-nucleotide:dimethylbenzimidazole phospho-D-ribosyltransferase | Nicotinate ribonucleotide + Dimethylbenzimidazole ⇌ H+ + Niacin + alpha-Ribazole 5'-phosphate | cytosol | 2.4.2.21 | - | -
Nicotinic acid transport via proton symport (periplasm) | H+ [extracellular space] + Niacin [extracellular space] ⇌ H+ [cytosol] + Niacin [cytosol] | several | - | KDHFCO_06975 | -
alpha-ribazole 5-phosphate phosphatase | H2O + alpha-Ribazole 5'-phosphate → Phosphate + alpha-Ribazole | cytosol | 3.1.3.73 | - | -
Adenosylcobalamin 5'-phosphate synthase | alpha-Ribazole + Adenosylcobinamide-GDP ⇌ H+ + GMP + Calomide | cytosol | 2.7.8.26 | - | -
ATP:cobinamide Cobeta-adenosyltransferase | ATP + Cobinamide ⇌ Triphosphate + Adenosyl cobinamide | cytosol | 2.5.1.17 | - | -
Adenosyl cobinamide kinase | ATP + Adenosyl cobinamide → H+ + ADP + Adenosyl cobinamide phosphate | cytosol | 2.7.1.156 | - | -
Adenosyl cobinamide phosphate guanyltransferase | GTP + Adenosyl cobinamide phosphate ⇌ PPi + Adenosylcobinamide-GDP | cytosol | 2.7.7.62 | - | -
Peptidoglycan subunit synthesis | Undecaprenyl-diphospho-N-acetylmuramoyl--N-acetylglucosamine-L-ala-D-glu-meso-2-6-diaminopimeloyl-D-ala-D-ala + Peptidoglycan polymer (n-1 subunits) ⇌ Bactoprenyl diphosphate + Peptidoglycan polymer (n subunits) | cytosol | - | - | -
D-Glucose-ABC transport | H2O [cytosol] + ATP [cytosol] + D-Glucose [extracellular space] → Phosphate [cytosol] + H+ [cytosol] + D-Glucose [cytosol] + ADP [cytosol] | several | 7.5.2.- | KDHFCO_02320 or KDHFCO_04145 | -
ATP phosphohydrolase (polar-amino-acid-importing) | H2O [cytosol] + ATP [cytosol] + L-Aspartate [extracellular space] → Phosphate [cytosol] + H+ [cytosol] + ADP [cytosol] + L-Aspartate [cytosol] | several | 3.6.3.21 | KDHFCO_10050 or KDHFCO_10265 | -
Aspartate-H+ symport | L-Aspartate [extracellular space] + H+ [extracellular space] ⇌ H+ [cytosol] + L-Aspartate [cytosol] | several | - | KDHFCO_00340 or KDHFCO_07570 | -
sulfate-transporting ATPase | H2O [cytosol] + ATP [cytosol] + Sulfate [extracellular space] → Phosphate [cytosol] + H+ [cytosol] + ADP [cytosol] + Sulfate [cytosol] | several | 3.6.3.25 | - | -
sulfate transport in via proton symport | Sulfate [extracellular space] + 2 H+ [extracellular space] ⇌ 2 H+ [cytosol] + Sulfate [cytosol] | several | 2.A.53.-.- | KDHFCO_04480 or KDHFCO_05320 or KDHFCO_06310 | -
sulfate transport via sodium symport | Sulfate [extracellular space] + 2 Na+ [extracellular space] ⇌ Sulfate [cytosol] + 2 Na+ [cytosol] | several | - | KDHFCO_04480 or KDHFCO_05320 or KDHFCO_06310 | -
choline transport via ABC system | H2O [cytosol] + ATP [cytosol] + Choline [extracellular space] → Phosphate [cytosol] + H+ [cytosol] + ADP [cytosol] + Choline [cytosol] | several | - | KDHFCO_02320 or KDHFCO_05505 or KDHFCO_05510 or KDHFCO_08825 | -
D-galactose transport via ABC system | H2O [cytosol] + ATP [cytosol] + Galactose [extracellular space] → Phosphate [cytosol] + H+ [cytosol] + ADP [cytosol] + Galactose [cytosol] | several | - | KDHFCO_02320 or KDHFCO_04145 | -
D-galactose transport in via proton symport | Galactose [extracellular space] + H+ [extracellular space] ⇌ H+ [cytosol] + Galactose [cytosol] | several | - | KDHFCO_11620 | -
nonpolar-amino-acid-transporting ATPase | H2O [cytosol] + ATP [cytosol] + L-Proline [extracellular space] → Phosphate [cytosol] + H+ [cytosol] + ADP [cytosol] + L-Proline [cytosol] | several | 3.6.3.22 | KDHFCO_05505 or KDHFCO_05510 or KDHFCO_08820 or KDHFCO_08825 or KDHFCO_10045 or KDHFCO_10265 | -
Na+/Proline-L symporter | L-Proline [extracellular space] + Na+ [extracellular space] ⇌ L-Proline [cytosol] + Na+ [cytosol] | several | - | KDHFCO_01985 or KDHFCO_12885 | -
L-proline transport in via proton symport | L-Proline [extracellular space] + H+ [extracellular space] ⇌ H+ [cytosol] + L-Proline [cytosol] | several | - | KDHFCO_01985 or KDHFCO_12885 | -
transport of l-proline [extraorganism-cytosol](secondary symport) | H+ [extracellular space] + L-Proline [periplasm] ⇌ H+ [cytosol] + L-Proline [cytosol] | several | - | KDHFCO_01985 or KDHFCO_12885 | -
D-xylose transport via ABC system | H2O [cytosol] + ATP [cytosol] + Xylose [extracellular space] → Phosphate [cytosol] + H+ [cytosol] + ADP [cytosol] + Xylose [cytosol] | several | - | KDHFCO_02320 or KDHFCO_04145 or KDHFCO_05885 | -
nonpolar-amino-acid-transporting ATPase | H2O [cytosol] + ATP [cytosol] + L-Valine [extracellular space] → Phosphate [cytosol] + H+ [cytosol] + ADP [cytosol] + L-Valine [cytosol] | several | 3.6.3.22 | KDHFCO_10045 or KDHFCO_10265 | -
L-valine transport in via sodium symport | L-Valine [extracellular space] + Na+ [extracellular space] ⇌ L-Valine [cytosol] + Na+ [cytosol] | several | - | KDHFCO_00625 or KDHFCO_03460 or KDHFCO_12885 | -
L-valine transport in via proton symport | L-Valine [extracellular space] + H+ [extracellular space] ⇌ H+ [cytosol] + L-Valine [cytosol] | several | - | KDHFCO_00625 or KDHFCO_03460 or KDHFCO_12885 | -
ATP phosphohydrolase (taurine-importing) | H2O [cytosol] + ATP [cytosol] + Taurine [extracellular space] → Phosphate [cytosol] + H+ [cytosol] + ADP [cytosol] + Taurine [cytosol] | several | 3.6.3.36, 3.A.1.17.- | KDHFCO_05505 or KDHFCO_06960 | -
L-arabinose transport via ABC system | H2O [cytosol] + ATP [cytosol] + L-Arabinose [extracellular space] → Phosphate [cytosol] + H+ [cytosol] + ADP [cytosol] + L-Arabinose [cytosol] | several | - | KDHFCO_02320 or KDHFCO_04145 or KDHFCO_05885 | -
thiamine transport via ABC system | H2O [cytosol] + ATP [cytosol] + Thiamin [extracellular space] → Phosphate [cytosol] + H+ [cytosol] + ADP [cytosol] + Thiamin [cytosol] | several | 7.6.2.p | KDHFCO_01820 or KDHFCO_06960 | -
Thiamine transporter | Thiamin [extracellular space] + H+ [extracellular space] ⇌ H+ [cytosol] + Thiamin [cytosol] | several | - | KDHFCO_02890 | -
ATP:thiamine diphosphotransferase | ATP + Thiamin → H+ + TPP + AMP | cytosol | 2.7.6.2 | - | -
Glycine betaine transport via ABC system | H2O [cytosol] + ATP [cytosol] + BET [extracellular space] → Phosphate [cytosol] + H+ [cytosol] + ADP [cytosol] + BET [cytosol] | several | 3.A.1.12.- | KDHFCO_05505 or KDHFCO_05510 or KDHFCO_08820 or KDHFCO_08825 | -
Uracil permease | H+ [extracellular space] + Uracil [extracellular space] ⇌ H+ [cytosol] + Uracil [cytosol] | several | 2.A.40.-.- | KDHFCO_04665 | -
transport of uracil [extraorganism-cytosol](secondary symport) | H+ [extracellular space] + Uracil [periplasm] ⇌ H+ [cytosol] + Uracil [cytosol] | several | - | KDHFCO_04665 | -
Transport of cytidine, extracellular | H+ [extracellular space] + Cytidine [extracellular space] ⇌ H+ [cytosol] + Cytidine [cytosol] | several | - | KDHFCO_05885 | -
cytidine transport in via sodium symport | Cytidine [extracellular space] + Na+ [extracellular space] ⇌ Cytidine [cytosol] + Na+ [cytosol] | several | - | KDHFCO_05885 | -
Uridine permease | H+ [extracellular space] + Uridine [extracellular space] ⇌ H+ [cytosol] + Uridine [cytosol] | several | - | KDHFCO_04480 | -
uridine transport in via sodium symport | Uridine [extracellular space] + Na+ [extracellular space] ⇌ Uridine [cytosol] + Na+ [cytosol] | several | - | KDHFCO_04480 | -
transport of uridine [extraorganism-cytosol](secondary symport) | H+ [extracellular space] + Uridine [periplasm] ⇌ H+ [cytosol] + Uridine [cytosol] | several | - | KDHFCO_04480 | -
Xanthine ion-coupled transport | H+ [extracellular space] + XAN [extracellular space] ⇌ H+ [cytosol] + XAN [cytosol] | several | 2.A.40.-.- | KDHFCO_09895 | -
transport of xanthine [extraorganism-cytosol](secondary symport) | H+ [extracellular space] + XAN [periplasm] ⇌ H+ [cytosol] + XAN [cytosol] | several | - | KDHFCO_09895 | -
Guanosine ion-coupled transport | H+ [extracellular space] + Guanosine [extracellular space] ⇌ H+ [cytosol] + Guanosine [cytosol] | several | - | KDHFCO_01860 or KDHFCO_09895 | -
transport of guanosine [extraorganism-cytosol](secondary symport) | H+ [extracellular space] + Guanosine [periplasm] ⇌ H+ [cytosol] + Guanosine [cytosol] | several | - | KDHFCO_01860 or KDHFCO_09895 | -
Na+/malate symporter | L-Malate [extracellular space] + 2 Na+ [extracellular space] ⇌ L-Malate [cytosol] + 2 Na+ [cytosol] | several | - | KDHFCO_08490 | -
Maltose permease MAL31 | 2 H+ [extracellular space] + L-Malate [extracellular space] ⇌ 2 H+ [cytosol] + L-Malate [cytosol] | several | 2.A.56.-.- | KDHFCO_08490 | -
transport of malate [extraorganism-cytosol](secondary symport) TDT family | H+ [extracellular space] + L-Malate [periplasm] ⇌ H+ [cytosol] + L-Malate [cytosol] | several | - | KDHFCO_08490 | -
phosphate Na+ symporter | Phosphate [extracellular space] + 2 Na+ [extracellular space] ⇌ Phosphate [cytosol] + 2 Na+ [cytosol] | several | - | KDHFCO_01860 | -
Transport of citrate, extracellular | 3 H+ [extracellular space] + Citrate [extracellular space] ⇌ 3 H+ [cytosol] + Citrate [cytosol] | several | 2.A.1.6.- | - | -
transport of citrate [extraorganism-cytosol](secondary symport) | H+ [extracellular space] + Citrate [periplasm] ⇌ H+ [cytosol] + Citrate [cytosol] | several | - | - | -
Alanine-Sodium symporter | Na+ [extracellular space] + L-Alanine [extracellular space] ⇌ L-Alanine [cytosol] + Na+ [cytosol] | several | - | KDHFCO_01980 or KDHFCO_01985 or KDHFCO_06365 or KDHFCO_10415 or KDHFCO_12885 | -
L-alanine transport in via proton symport | H+ [extracellular space] + L-Alanine [extracellular space] ⇌ H+ [cytosol] + L-Alanine [cytosol] | several | - | KDHFCO_01980 or KDHFCO_01985 or KDHFCO_06365 or KDHFCO_10415 or KDHFCO_12885 | -
Biotin ABC transporter | H2O [cytosol] + ATP [cytosol] + BIOT [extracellular space] → Phosphate [cytosol] + H+ [cytosol] + ADP [cytosol] + BIOT [cytosol] | several | - | KDHFCO_01525 or KDHFCO_01530 | -
Riboflavin permease | Riboflavin [extracellular space] ⇌ Riboflavin [cytosol] | several | - | KDHFCO_06225 | -
D-glucose transport via PEP:Pyr PTS | Phosphoenolpyruvate [cytosol] + D-Glucose [extracellular space] → Pyruvate [cytosol] + D-glucose-6-phosphate [cytosol] | several | - | KDHFCO_03845 or KDHFCO_03855 | -
alpha-D-Glucose 1-phosphate 1,6-phosphomutase | Glucose-1-phosphate ⇌ D-glucose-6-phosphate | cytosol | 5.4.2.2, 5.4.2.5 | - | -
PHEt6 | H+ [extracellular space] + L-Phenylalanine [extracellular space] ⇌ H+ [cytosol] + L-Phenylalanine [cytosol] | several | 2.A.3.1.- | KDHFCO_01985 or KDHFCO_10415 or KDHFCO_12885 | -
SERt2 | H+ [extracellular space] + L-Serine [extracellular space] ⇌ H+ [cytosol] + L-Serine [cytosol] | several | 2.A.42.-.- | KDHFCO_01980 or KDHFCO_01985 or KDHFCO_12835 | -
L-serine via sodium symport (periplasm) | Na+ [extracellular space] + L-Serine [extracellular space] ⇌ L-Serine [cytosol] + Na+ [cytosol] | several | - | KDHFCO_01980 or KDHFCO_01985 or KDHFCO_12835 | -
Phosphatidylserine syntase (n-C18:0) | L-Serine + CDP-1,2-dioctadecanoylglycerol → 2 H+ + CMP + phosphatidylserine dioctadecanoyl | cytosol | 2.7.8.8 | - | -
Phosphatidylserine decarboxylase (n-C18:0) | 2 H+ + phosphatidylserine dioctadecanoyl → CO2 + phosphatidylethanolamine dioctadecanoyl | cytosol | 4.1.1.65 | - | -
isoheptadecanoyl-CDPdiacylglycerol-serine O-phosphatidyltransferase | L-Serine + CDP-1,2-diisoheptadecanoylglycerol → 2 H+ + CMP + Diisoheptadecanoylphosphatidylserine | cytosol | 2.7.8.8 | - | -
isoheptadecanoyl-phosphatidylserine decarboxylase | 2 H+ + Diisoheptadecanoylphosphatidylserine ⇌ CO2 + Diisoheptadecanoylphosphatidylethanolamine | cytosol | 4.1.1.65 | - | -
anteisoheptadecanoyl-CDPdiacylglycerol-serine O-phosphatidyltransferase | L-Serine + CDP-1,2-dianteisoheptadecanoylglycerol → 2 H+ + CMP + Dianteisoheptadecanoylphosphatidylserine | cytosol | 2.7.8.8 | - | -
anteisoheptadecanoyl-phosphatidylserine decarboxylase | 2 H+ + Dianteisoheptadecanoylphosphatidylserine ⇌ CO2 + Dianteisoheptadecanoylphosphatidylethanolamine | cytosol | 4.1.1.65 | - | -
Inorganic phosphate transporter | Phosphate [extracellular space] + 2 H+ [extracellular space] ⇌ Phosphate [cytosol] + 2 H+ [cytosol] | several | 2.A.20.-.- | KDHFCO_01860 | -
INSt2r | H+ [extracellular space] + Inosine [extracellular space] ⇌ H+ [cytosol] + Inosine [cytosol] | several | - | KDHFCO_01860 | -
transport of inosine [extraorganism-cytosol](secondary symport) | H+ [extracellular space] + Inosine [periplasm] ⇌ H+ [cytosol] + Inosine [cytosol] | several | - | KDHFCO_01860 | -
ADNt2r | H+ [extracellular space] + Adenosine [extracellular space] ⇌ H+ [cytosol] + Adenosine [cytosol] | several | - | KDHFCO_01860 | -
transport of adenosine [extraorganism-cytosol](secondary symport) | H+ [extracellular space] + Adenosine [periplasm] ⇌ H+ [cytosol] + Adenosine [cytosol] | several | - | KDHFCO_01860 | -
Ammonia transport via diffusion | NH3 [extracellular space] ⇌ NH3 [cytosol] | several | - | KDHFCO_04760 | -
N-Acetyl-D-glucosamine transport via PEP:Pyr PTS | Phosphoenolpyruvate [cytosol] + N-Acetyl-D-glucosamine [extracellular space] → Pyruvate [cytosol] + N-Acetyl-D-glucosamine 6-phosphate [cytosol] | several | - | KDHFCO_03430 or KDHFCO_03845 | -
D-alanine transport via proton symport | H+ [extracellular space] + D-Alanine [extracellular space] ⇌ H+ [cytosol] + D-Alanine [cytosol] | several | 2.A.3.1.- | KDHFCO_01980 or KDHFCO_01985 or KDHFCO_10415 or KDHFCO_12885 | -
D-Alanine-Sodium symporter | Na+ [extracellular space] + D-Alanine [extracellular space] ⇌ D-Alanine [cytosol] + Na+ [cytosol] | several | - | KDHFCO_01980 or KDHFCO_01985 or KDHFCO_10415 or KDHFCO_12885 | -
D-alanine-poly(phosphoribitol) ligase | 45 ATP + 45 D-Alanine + Prenol-45n teichoic acid → 45 PPi + 90 H+ + 45 AMP + Prenol-45n teichoic acid-alanine substituted | cytosol | 6.1.1.13 | - | -
stearoyl-lipoteichoic acid synthesis (n=24), unlinked, D-alanine substituted | 24 ATP + 24 D-Alanine + Stearoyllipoteichoic acid (n=24), linked, unsubstituted → 24 PPi + 48 H+ + 24 AMP + Stearoyllipoteichoic acid (n=24), linked, D-alanine substituted | cytosol | - | - | -
isoheptadecanoyl-lipoteichoic acid synthesis (n=24), unlinked, D-alanine substituted | 24 ATP + 24 D-Alanine + Isoheptadecanoyllipoteichoic acid (n=24), linked, unsubstituted → 24 PPi + 48 H+ + 24 AMP + Isoheptadecanoyllipoteichoic acid (n=24), linked, D-alanine substituted | cytosol | - | - | -
anteisoheptadecanoyl-lipoteichoic acid synthesis (n=24), unlinked, D-alanine substituted | 24 ATP + 24 D-Alanine + Anteisoheptadecanoyllipoteichoic acid (n=24), linked, unsubstituted → 24 PPi + 48 H+ + 24 AMP + Anteisoheptadecanoyllipoteichoic acid (n=24), linked, D-alanine substituted | cytosol | - | - | -
arsenite transporter via uniport | Arsenite [cytosol] ⇌ Arsenite [extracellular space] | several | - | KDHFCO_06510 or KDHFCO_06520 | -
cellobiose transport via PEP:Pyr PTS | Phosphoenolpyruvate [cytosol] + CELB [extracellular space] → Pyruvate [cytosol] + cellobiose 6-phoshate [cytosol] | several | - | KDHFCO_00990 or KDHFCO_02290 or KDHFCO_05490 or KDHFCO_06490 | -
D-fructose transport via PEP:Pyr PTS | Phosphoenolpyruvate [cytosol] + D-Fructose [extracellular space] → Pyruvate [cytosol] + D-fructose-1-phosphate [cytosol] | several | - | KDHFCO_00140 or KDHFCO_00670 or KDHFCO_03845 or KDHFCO_03855 or KDHFCO_05490 or KDHFCO_08140 | -
Proline-specific permease | H+ [extracellular space] + GABA [extracellular space] ⇌ H+ [cytosol] + GABA [cytosol] | several | - | KDHFCO_06140 or KDHFCO_07570 or KDHFCO_12885 | -
transport of 4-aminobutyrate [extraorganism-cytosol](secondary symport) | H+ [extracellular space] + GABA [periplasm] ⇌ H+ [cytosol] + GABA [cytosol] | several | - | KDHFCO_06140 or KDHFCO_07570 or KDHFCO_12885 | -
D-glucosamine transport via PEP:Pyr PTS | Phosphoenolpyruvate [cytosol] + GLUM [extracellular space] → Pyruvate [cytosol] + D-Glucosamine phosphate [cytosol] | several | - | KDHFCO_00990 or KDHFCO_02290 or KDHFCO_03430 or KDHFCO_03845 or KDHFCO_03855 or KDHFCO_05490 or KDHFCO_06490 | -
D-gluconate transport via proton symport, reversible | H+ [extracellular space] + GLCN [extracellular space] ⇌ H+ [cytosol] + GLCN [cytosol] | several | - | KDHFCO_03855 or KDHFCO_12835 | -
D-glucose transport in via proton symport | D-Glucose [extracellular space] + H+ [extracellular space] → H+ [cytosol] + D-Glucose [cytosol] | several | - | KDHFCO_06920 or KDHFCO_13375 | -
glycerol-3-phosphate transport in via proton symport | H+ [extracellular space] + Glycerol-3-phosphate [extracellular space] ⇌ H+ [cytosol] + Glycerol-3-phosphate [cytosol] | several | - | KDHFCO_02805 | -
CTP:sn-glycerol-3-phosphate cytidylyltransferase | CTP + Glycerol-3-phosphate ⇌ PPi + CDPglycerol | cytosol | 2.7.7.39 | - | -
glycerol-3-phosphate acyltransferase (C18:0) | Glycerol-3-phosphate + Octadecanoyl-ACP → ACP + 1-octadecanoyl-sn-glycerol 3-phosphate | cytosol | 2.3.1.15 | - | -
1-octadecanoyl-sn-glycerol 3-phosphate O-acyltransferase (n-C18:0) | H+ + Octadecanoyl-ACP + 1-octadecanoyl-sn-glycerol 3-phosphate → ACP + 1,2-dioctadecanoyl-sn-glycerol 3-phosphate | cytosol | 2.3.1.51 | - | -
Phosphatidate phosphatase (n-C18:0) | H2O + 1,2-dioctadecanoyl-sn-glycerol 3-phosphate → Phosphate + H+ + 1,2-Diacyl-sn-glycerol dioctadecanoyl | cytosol | 3.1.3.4 | - | -
stearoyl-UDP-glucosyltransferase (monoglucosyl) | UDP-glucose + 1,2-Diacyl-sn-glycerol dioctadecanoyl ⇌ UDP + Monoglucosyl-1,2 distearoylglycerol | cytosol | - | - | -
stearoyl-UDP-glucosyltransferase (diglucosyl) | UDP-glucose + Monoglucosyl-1,2 distearoylglycerol ⇌ UDP + Diglucosyl-1,2 distearoylglycerol | cytosol | - | - | -
acyl-CoA:sn-glycerol-3-phosphate 1-O-acyltransferase | Glycerol-3-phosphate + strcoa → CoA + 1-octadecanoyl-sn-glycerol 3-phosphate | cytosol | 2.3.1.15 | - | -
isoheptadecanoyl-glycerol-3-phosphate O-acyltransferase | Glycerol-3-phosphate + fa11coa → CoA + 1-isoheptadecanoyl-sn-glycerol 3-phosphate | cytosol | 2.3.1.15 | - | -
isoheptadecanoyl-1-acylglycerol-3-phosphate O-acyltransferase | fa11coa + 1-isoheptadecanoyl-sn-glycerol 3-phosphate → H+ + CoA + 1,2-diisoheptadecanoyl-sn-glycerol 3-phosphate | cytosol | 2.3.1.51 | - | -
isoheptadecanoyl-phosphatidic acid phosphatase | H2O + 1,2-diisoheptadecanoyl-sn-glycerol 3-phosphate → Phosphate + H+ + 1,2-Diisoheptadecanoyl-sn-glycerol | cytosol | 3.1.3.4 | - | -
isoheptadecanoyl-UDP-glucosyltransferase (monoglucosyl) | UDP-glucose + 1,2-Diisoheptadecanoyl-sn-glycerol ⇌ UDP + Monoglucosyl-1,2 diisoheptadecanoylglycerol | cytosol | - | - | -
isoheptadecanoyl-UDP-glucosyltransferase (diglucosyl) | UDP-glucose + Monoglucosyl-1,2 diisoheptadecanoylglycerol ⇌ UDP + Diglucosyl-1,2 diisoheptadecanoylglycerol | cytosol | - | - | -
anteisoheptadecanoyl-glycerol-3-phosphate O-acyltransferase | Glycerol-3-phosphate + fa12coa → CoA + 1-anteisoheptadecanoyl-sn-glycerol 3-phosphate | cytosol | 2.3.1.15 | - | -
anteisoheptadecanoyl-1-acylglycerol-3-phosphate O-acyltransferase | fa12coa + 1-anteisoheptadecanoyl-sn-glycerol 3-phosphate → H+ + CoA + 1,2-dianteisoheptadecanoyl-sn-glycerol 3-phosphate | cytosol | 2.3.1.51 | - | -
anteisoheptadecanoyl-phosphatidic acid phosphatase | H2O + 1,2-dianteisoheptadecanoyl-sn-glycerol 3-phosphate → Phosphate + H+ + 1,2-Dianteisoheptadecanoyl-sn-glycerol | cytosol | 3.1.3.4 | - | -
anteisoheptadecanoyl-UDP-glucosyltransferase (monoglucosyl) | UDP-glucose + 1,2-Dianteisoheptadecanoyl-sn-glycerol ⇌ UDP + Monoglucosyl-1,2 dianteisoheptadecanoylglycerol | cytosol | - | - | -
anteisoheptadecanoyl-UDP-glucosyltransferase (diglucosyl) | UDP-glucose + Monoglucosyl-1,2 dianteisoheptadecanoylglycerol ⇌ UDP + Diglucosyl-1,2 dianteisoheptadecanoylglycerol | cytosol | - | - | -
glycine transport in/out via proton symport | H+ [extracellular space] + Glycine [extracellular space] ⇌ H+ [cytosol] + Glycine [cytosol] | several | 2.A.3.1.- | KDHFCO_01980 or KDHFCO_01985 or KDHFCO_12885 | -
glycine transport in via sodium symport (periplasm) | Na+ [extracellular space] + Glycine [extracellular space] ⇌ Glycine [cytosol] + Na+ [cytosol] | several | - | KDHFCO_01980 or KDHFCO_01985 or KDHFCO_12885 | -
Succinyl-CoA:glycine C-succinyl-transferase(decarboxylating) | H+ + Glycine + Succinyl-CoA → CO2 + CoA + 5-Aminolevulinate | cytosol | 2.3.1.37 | - | -
5-aminolevulinate hydro-lyase (adding 5-aminolevulinate and cyclizing; porphobilinogen-forming) | 2 5-Aminolevulinate → 2 H2O + H+ + Porphobilinogen | cytosol | 4.2.1.24 | - | -
porphobilinogen:(4-[2-carboxyethyl]-3-[carboxymethyl]pyrrol-2-yl)methyltransferase (hydrolysing) | H2O + 4 Porphobilinogen → 4 NH3 + Hydroxymethylbilane | cytosol | 2.5.1.61, 4.3.1.8 | - | -
Hydroxymethylbilane hydro-lyase(cyclizing) | Hydroxymethylbilane ⇌ H2O + UroporphyrinogenIII | cytosol | 4.2.1.75 | - | -
S-Adenosyl-L-methionine:uroporphyrin-III C-methyltransferase | 2 S-Adenosyl-L-methionine + UroporphyrinogenIII ⇌ H+ + 2 S-Adenosyl-homocysteine + Precorrin 2 | cytosol | 2.1.1.107 | - | -
S-Adenosyl-L-methionine:uroporphyrin-III C-methyltransferase | NAD + Precorrin 2 → 2 H+ + NADH + Sirohydrochlorin | cytosol | 1.3.1.76 | - | -
sirohydrochlorin ferrochelatase | Fe2+ + Sirohydrochlorin ⇌ 2 H+ + Siroheme | cytosol | - | - | -
Uroporphyrinogen-III carboxy-lyase | 4 H+ + UroporphyrinogenIII → 4 CO2 + CoproporphyrinogenIII | cytosol | 4.1.1.37 | - | -
coproporphyrinogen III oxidase (coproporphyrin-forming) | 3 O2 + CoproporphyrinogenIII → 3 H2O2 + Coproporphyrin III | cytosol | 1.3.3.15 | - | -
Myo-inositol transporter 1 | H+ [extracellular space] + L-Inositol [extracellular space] ⇌ H+ [cytosol] + L-Inositol [cytosol] | several | - | KDHFCO_02320 | -
Na+/myo-inositol symporter (periplasm) | Na+ [extracellular space] + L-Inositol [extracellular space] ⇌ L-Inositol [cytosol] + Na+ [cytosol] | several | - | KDHFCO_02320 | -
potassium irreversible transport via proton symporter | H+ [cytosol] + K+ [extracellular space] ⇌ H+ [extracellular space] + K+ [cytosol] | several | 2.A.37.-.- | KDHFCO_02100 or KDHFCO_03120 or KDHFCO_04645 or KDHFCO_06310 or KDHFCO_11340 | -
D-mannose transport via PEP:Pyr PTS | Phosphoenolpyruvate [cytosol] + D-Mannose [extracellular space] → Pyruvate [cytosol] + D-mannose-6-phosphate [cytosol] | several | - | KDHFCO_03855 or KDHFCO_05490 | -
mannitol transport via PEP:Pyr PTS | Phosphoenolpyruvate [cytosol] + D-Mannitol [extracellular space] → Pyruvate [cytosol] + D-mannitol-1-phosphate [cytosol] | several | - | KDHFCO_00140 or KDHFCO_08140 | -
manganese transport in via proton antiport | 2 H+ [cytosol] + Mn2+ [extracellular space] ⇌ Mn2+ [cytosol] + 2 H+ [extracellular space] | several | 2.A.55.-.- | KDHFCO_01715 or KDHFCO_07755 or KDHFCO_12885 | -
Na(+)-transporting ATPase | H2O [cytosol] + ATP [cytosol] + Na+ [cytosol] → Phosphate [cytosol] + H+ [cytosol] + ADP [cytosol] + Na+ [extracellular space] | several | 3.6.3.7, 7.2.2.1, 7.2.2.3 | KDHFCO_03370 or KDHFCO_03415 or KDHFCO_05700 or KDHFCO_10065 or KDHFCO_10075 or KDHFCO_13220 | -
propionate transp or t in via proton symp or t | H+ [extracellular space] + Propionate [extracellular space] ⇌ H+ [cytosol] + Propionate [cytosol] | several | 2.A.20.-.- | KDHFCO_02805 or KDHFCO_12835 | -
Na+/Propionate symporter (periplasm) | Na+ [extracellular space] + Propionate [extracellular space] ⇌ Na+ [cytosol] + Propionate [cytosol] | several | - | KDHFCO_02805 or KDHFCO_12835 | -
riboflavin transport in via proton symport | H+ [extracellular space] + Riboflavin [extracellular space] → H+ [cytosol] + Riboflavin [cytosol] | several | - | KDHFCO_06225 | -
L-rhamnose transport via proton symport | H+ [extracellular space] + L-Rhamnose [extracellular space] ⇌ H+ [cytosol] + L-Rhamnose [cytosol] | several | - | KDHFCO_01940 | -
salicin transport via PEP:Pyr PTS | Phosphoenolpyruvate [cytosol] + Salicin [extracellular space] → Pyruvate [cytosol] + Salicin-6P [cytosol] | several | - | KDHFCO_05490 | -
D-serine transport via proton symport | H+ [extracellular space] + D-Serine [extracellular space] ⇌ H+ [cytosol] + D-Serine [cytosol] | several | 2.A.3.1.- | KDHFCO_01980 or KDHFCO_01985 or KDHFCO_10415 or KDHFCO_12885 | -
sucrose transport via PEP:Pyr PTS | Phosphoenolpyruvate [cytosol] + Sucrose [extracellular space] → Pyruvate [cytosol] + 6-Phosphosucrose [cytosol] | several | - | KDHFCO_05490 or KDHFCO_07445 | -
L-tryptophan transport in via proton symport | H+ [extracellular space] + L-Tryptophan [extracellular space] ⇌ H+ [cytosol] + L-Tryptophan [cytosol] | several | 2.A.3.1.- | KDHFCO_01985 or KDHFCO_10415 or KDHFCO_12885 | -
Xanthosine transport via proton symport | H+ [extracellular space] + Xanthosine [extracellular space] ⇌ H+ [cytosol] + Xanthosine [cytosol] | several | - | KDHFCO_05885 | -
Butyrate transport via proton symport, reversible | H+ [extracellular space] + Butyrate [extracellular space] ⇌ H+ [cytosol] + Butyrate [cytosol] | several | - | KDHFCO_12835 | -
Adonitol transport in via proton symport | H+ [extracellular space] + Ribitol [extracellular space] ⇌ H+ [cytosol] + Ribitol [cytosol] | several | - | KDHFCO_03845 | -
L-fucose transport via proton symport | H+ [extracellular space] + L-Fucose [extracellular space] ⇌ H+ [cytosol] + L-Fucose [cytosol] | several | - | KDHFCO_02320 | -
L-alanine transport via ABC system (periplasm) | H2O [cytosol] + ATP [cytosol] + L-Alanine [extracellular space] → Phosphate [cytosol] + H+ [cytosol] + ADP [cytosol] + L-Alanine [cytosol] | several | 3.6.3.22 | KDHFCO_01940 or KDHFCO_03705 or KDHFCO_05505 or KDHFCO_10045 or KDHFCO_10265 | -
arsenite efflux via ATP hydrolysis (periplasm) | H2O [cytosol] + ATP [cytosol] + Arsenite [cytosol] → Phosphate [cytosol] + H+ [cytosol] + ADP [cytosol] + Arsenite [extracellular space] | several | 3.6.3.16, 7.3.2.h | - | -
Chloride/proton antiport | H+ [cytosol] + 2 Cl- [extracellular space] ⇌ H+ [extracellular space] + 2 Cl- [cytosol] | several | - | KDHFCO_00710 or KDHFCO_01305 or KDHFCO_04480 or KDHFCO_05320 or KDHFCO_06310 | -
deoxyguanosine transport in via proton symport (periplasm) | H+ [extracellular space] + Deoxyguanosine [extracellular space] ⇌ H+ [cytosol] + Deoxyguanosine [cytosol] | several | - | KDHFCO_05885 | -
D-lactate transport via proton symport (periplasm) | H+ [extracellular space] + D-Lactate [extracellular space] ⇌ H+ [cytosol] + D-Lactate [cytosol] | several | - | KDHFCO_05755 or KDHFCO_08490 or KDHFCO_12075 | -
transport of d-lactate [extraorganism-cytosol](secondary symport) | H+ [extracellular space] + D-Lactate [periplasm] ⇌ H+ [cytosol] + D-Lactate [cytosol] | several | - | KDHFCO_05755 or KDHFCO_08490 or KDHFCO_12075 | -
deoxyuridine transport in via proton symport (periplasm) | H+ [extracellular space] + Deoxyuridine [extracellular space] ⇌ H+ [cytosol] + Deoxyuridine [cytosol] | several | - | KDHFCO_04480 | -
transport of deoxyuridine [extraorganism-cytosol](secondary symport) | H+ [extracellular space] + Deoxyuridine [periplasm] ⇌ H+ [cytosol] + Deoxyuridine [cytosol] | several | - | KDHFCO_04480 | -
Fructose transport via PEP:Pyr PTS (f6p generating) (periplasm) | Phosphoenolpyruvate [cytosol] + D-Fructose [extracellular space] → Pyruvate [cytosol] + D-fructose-6-phosphate [cytosol] | several | - | KDHFCO_00140 or KDHFCO_00670 or KDHFCO_03845 or KDHFCO_03855 or KDHFCO_05490 or KDHFCO_08140 | -
hydrogen transport via diffusion (extracellular to periplasm) | H2 [cytosol] ⇌ H2 [extracellular space] | several | - | KDHFCO_02245 | -
Mercury (Hg+2) ABC transporter (periplasm) | H2O [cytosol] + ATP [cytosol] + Hg2+ [cytosol] → Phosphate [cytosol] + H+ [cytosol] + ADP [cytosol] + Hg2+ [extracellular space] | several | - | KDHFCO_03680 | -
L-idonate transport via proton symport, reversible (periplasm) | H+ [extracellular space] + L-Idonate [extracellular space] ⇌ H+ [cytosol] + L-Idonate [cytosol] | several | 3.6.3.- | KDHFCO_12835 | -
K(+)-importing ATPase | H2O [cytosol] + ATP [cytosol] + K+ [extracellular space] → Phosphate [cytosol] + H+ [cytosol] + ADP [cytosol] + K+ [cytosol] | several | 3.6.3.10, 3.6.3.12, 7.2.2.d | KDHFCO_05700 or KDHFCO_13220 | -
maltotetraose transport via ABC system (periplasm) | H2O [cytosol] + ATP [cytosol] + Maltotetraose [extracellular space] → Phosphate [cytosol] + H+ [cytosol] + ADP [cytosol] + Maltotetraose [cytosol] | several | 3.6.3.18, 7.5.2.1 | KDHFCO_02320 | -
Mg2+-importing ATPase | H2O [cytosol] + ATP [cytosol] + Mg [extracellular space] → Phosphate [cytosol] + H+ [cytosol] + ADP [cytosol] + Mg [cytosol] | several | 3.6.3.2, 7.2.2.m | KDHFCO_05700 or KDHFCO_06380 | -
maltose transport in via proton symport | Maltose [extracellular space] + H+ [extracellular space] ⇌ H+ [cytosol] + Maltose [cytosol] | several | - | KDHFCO_02320 or KDHFCO_06960 or KDHFCO_07605 | -
S-adenosylmethionine permease SAM3 | H+ [extracellular space] + S-Adenosyl-L-methionine [extracellular space] ⇌ H+ [cytosol] + S-Adenosyl-L-methionine [cytosol] | several | - | KDHFCO_12885 | -
Spermidine synthase | S-Adenosyl-L-methionine + Putrescine → CO2 + 5-Methylthioadenosine + Spermidine | cytosol | - | - | -
spermidine transport in via proton antiport | Spermidine [cytosol] + H+ [extracellular space] → H+ [cytosol] + Spermidine [extracellular space] | several | - | KDHFCO_00710 | -
spermidine transport via ABC system | H2O [cytosol] + ATP [cytosol] + Spermidine [extracellular space] → Phosphate [cytosol] + H+ [cytosol] + ADP [cytosol] + Spermidine [cytosol] | several | 3.6.3.31 | KDHFCO_06960 | -